# Cardiolipin Biosynthesis CL(18:2(9Z,12Z)/22:5(7Z,10Z,13Z,16Z,19Z)/16:1(9Z)/16:0) (SMP0218690)

Organism: Homo sapiens
Category: Metabolite Pathway / Metabolic

## Summary
Cardiolipin (CL) is an important component of the inner mitochondrial membrane where it constitutes about 20% of the total lipid composition. It is essential for the optimal function of numerous enzymes that are involved in mitochondrial energy metabolism (Wikipedia). Cardiolipin biosynthesis occurs mainly in the mitochondria, but there also exists an alternative synthesis route for CDP-diacylglycerol that takes place in the endoplasmic reticulum. This second route may supplement this pathway. All membrane-localized enzymes are coloured dark green in the image. First, dihydroxyacetone phosphate (or glycerone phosphate) from glycolysis is used by the cytosolic enzyme glycerol-3-phosphate dehydrogenase [NAD(+)] to synthesize sn-glycerol 3-phosphate. Second, the mitochondrial outer membrane enzyme glycerol-3-phosphate acyltransferase esterifies an acyl-group to the sn-1 position of sn-glycerol 3-phosphate to form 1-acyl-sn-glycerol 3-phosphate (lysophosphatidic acid or LPA). Third, the enzyme 1-acyl-sn-glycerol-3-phosphate acyltransferase converts LPA into phosphatidic acid (PA or 1,2-diacyl-sn-glycerol 3-phosphate) by esterifying an acyl-group to the sn-2 position of the glycerol backbone. PA is then transferred to the inner mitochondrial membrane to continue cardiolipin synthesis. Fourth, magnesium-dependent phosphatidate cytidylyltransferase catalyzes the conversion of PA into CDP-diacylglycerol. Fifth, CDP-diacylglycerol--glycerol-3-phosphate 3-phosphatidyltransferase synthesizes phosphatidylglycerophosphate (PGP). Sixth, phosphatidylglycerophosphatase and protein-tyrosine phosphatase dephosphorylates PGP to form phosphatidylglycerol (PG). Last, cardiolipin synthase catalyzes the synthesis of cardiolipin by transferring a phosphatidyl group from a second CDP-diacylglycerol to PG. It requires a divalent metal cation cofactor.

## References
PMID 16678169, PMID 21173190, PMID 22409430, PMID 18238778, PMID 16460752, PMID 24549054, PMID 7772607, PMID 14702039, PMID 17974005